Cardiolipin Biosynthesis CL(i-12:0/a-25:0/i-14:0/i-12:0)[rac] (SMP0371815)

Organism: Homo sapiens
Category: Metabolite Pathway / Metabolic

Description
Cardiolipin (CL) is an important component of the inner mitochondrial membrane where it constitutes about 20% of the total lipid composition. It is essential for the optimal function of numerous enzymes that are involved in mitochondrial energy metabolism (Wikipedia). Cardiolipin biosynthesis occurs mainly in the mitochondria, but there also exists an alternative synthesis route for CDP-diacylglycerol that takes place in the endoplasmic reticulum. This second route may supplement this pathway. All membrane-localized enzymes are coloured dark green in the image. First, dihydroxyacetone phosphate (or glycerone phosphate) from glycolysis is used by the cytosolic enzyme glycerol-3-phosphate dehydrogenase [NAD(+)] to synthesize sn-glycerol 3-phosphate. Second, the mitochondrial outer membrane enzyme glycerol-3-phosphate acyltransferase esterifies an acyl-group to the sn-1 position of sn-glycerol 3-phosphate to form 1-acyl-sn-glycerol 3-phosphate (lysophosphatidic acid or LPA). Third, the enzyme 1-acyl-sn-glycerol-3-phosphate acyltransferase converts LPA into phosphatidic acid (PA or 1,2-diacyl-sn-glycerol 3-phosphate) by esterifying an acyl-group to the sn-2 position of the glycerol backbone. PA is then transferred to the inner mitochondrial membrane to continue cardiolipin synthesis. Fourth, magnesium-dependent phosphatidate cytidylyltransferase catalyzes the conversion of PA into CDP-diacylglycerol. Fifth, CDP-diacylglycerol--glycerol-3-phosphate 3-phosphatidyltransferase synthesizes phosphatidylglycerophosphate (PGP). Sixth, phosphatidylglycerophosphatase and protein-tyrosine phosphatase dephosphorylates PGP to form phosphatidylglycerol (PG). Last, cardiolipin synthase catalyzes the synthesis of cardiolipin by transferring a phosphatidyl group from a second CDP-diacylglycerol to PG. It requires a divalent metal cation cofactor.

Reactions among these elements
1. Dihydroxyacetone phosphate + NADH => Glycerol 3-phosphate + NAD; enzyme: Glycerol-3-phosphate dehydrogenase [NAD(+)], cytoplasmic (GPD1)
2. Isododecanoyl-CoA + Glycerol 3-phosphate => Coenzyme A + LysoPA(i-12:0/0:0); enzyme: Glycerol-3-phosphate acyltransferase (GPAM)
3. LysoPA(i-12:0/0:0) + Anteisopentacosanoyl-CoA => PA(i-12:0/a-25:0) + Coenzyme A; enzyme: 1-Acyl-sn-glycerol-3-phosphate acyltransferase epsilon (AGPAT5)
4. Cytidine triphosphate + PA(i-12:0/a-25:0) => Pyrophosphate + CDP-DG(i-12:0/a-25:0); enzyme: Phosphatidate cytidylyltransferase 2 (CDS2)
5. CDP-DG(i-12:0/a-25:0) + Glycerol 3-phosphate => PGP(i-12:0/a-25:0) + Cytidine monophosphate; enzyme: CDP-diacylglycerol--glycerol-3-phosphate 3-phosphatidyltransferase, mitochondrial (PGS1)

Proteins
Glycerol-3-phosphate dehydrogenase [NAD(+)], cytoplasmic (GPD1, P21695); 1-Acyl-sn-glycerol-3-phosphate acyltransferase epsilon (AGPAT5, Q9NUQ2); Phosphatidate cytidylyltransferase 2 (CDS2, O95674); CDP-diacylglycerol--glycerol-3-phosphate 3-phosphatidyltransferase, mitochondrial (PGS1, Q32NB8); Phosphatidylglycerophosphatase and protein-tyrosine phosphatase 1 (PTPMT1, Q8WUK0); Cardiolipin synthase (CRLS1, Q9UJA2); Glycerol-3-phosphate acyltransferase

Genes in the diagram
GPAM

Metabolites
Anteisopentacosanoyl-CoA; CDP-DG(i-12:0/a-25:0); CDP-DG(i-14:0/i-12:0); Coenzyme A; Cytidine monophosphate; Cytidine triphosphate; Dihydroxyacetone phosphate; Glycerol 3-phosphate; Hydrogen Ion; Isododecanoyl-CoA; LysoPA(i-12:0/0:0); NAD; NADH; PA(i-12:0/a-25:0); PG(16:0/16:0); PGP(i-12:0/a-25:0); Phosphate; Pyrophosphate; Water

References
PMID 16678169, PMID 21173190, PMID 22409430, PMID 16460752, PMID 24549054, PMID 7772607, PMID 14702039, PMID 17974005